blankName (saracardoso/Metabolic_Models): Nucleotide metabolism
Organism: Homo sapiens
118 reactions and 159 genes.

1. MAR03965, EC 3.6.1.23
   dUDP + H2O → dUMP + H+ + Pi  (cytosol)
   Genes: DUT

2. MAR03968, EC 2.7.4.9
   ADP + dUDP ⇌ ATP + dUMP  (cytosol)
   Genes: DTYMK

3. MAR03966, EC 3.6.1.19
   ATP + H2O → AMP + H+ + PPi  (mitochondria)
   Genes: ITPA

4. MAR03967, EC 2.7.4.14
   CDP + GDP ⇌ CMP + GTP  (cytosol)
   Genes: CMPK1

5. MAR03999, EC 3.6.1.5
   ADP + H2O → AMP + H+ + Pi  (extracellular)
   Genes: ENTPD1 or ENTPD3 or ENTPD8
   Evidence: PMID 11278936 Closed in the default model.

6. MAR04024, EC 2.7.4.14, 2.7.4.25
   ADP + CDP → ATP + CMP  (cytosol)
   Genes: CMPK1
   Evidence: PMID 10462544, 11912132, 132087, 7581800, 8867780 Closed in the default model.

7. MAR04026, EC 2.7.4.14
   ADP + CDP ⇌ ATP + CMP  (mitochondria)
   Genes: CMPK2
   Evidence: PMID 10462544, 11912132, 132087, 7581800, 8867780

8. MAR04054, EC 2.7.1.21
   ATP + thymidine → ADP + dTMP + H+  (cytosol)
   Genes: TK1
   Evidence: PMID 1063125, 14519855, 3457791 Closed in the default model.

9. MAR04061, EC 3.6.1.39, 3.6.1.5
   H2O + UTP → H+ + Pi + UDP  (extracellular)
   Genes: ENTPD1 or ENTPD3 or ENTPD8
   Evidence: PMID 15652174, 16752921, 17095758

10. MAR04083
   adenosine + ATP → ADP + AMP + H+  (mitochondria)
   Genes: ADK or DCK Closed in the default model.

11. MAR04136, EC 3.6.5.1, 3.6.5.2, 3.6.5.3, 3.6.5.4, 3.6.5.5, 3.6.5.6
   GTP + H2O → GDP + H+ + Pi  (extracellular)
   Genes: ENTPD2 or DNM2 or DNM1L or EEF1A2 or DNM1 or ENTPD1 or EFL1 or EEF1A1 or GFM2 or EEF2 or ENTPD3 or GFM1 or CANT1 or TUFM or ENTPD5 or ENTPD8 or ENTPD4 or ENTPD6 or DNM3
   Evidence: PMID 15652174, 16752921, 17095758

12. MAR04180, EC 2.7.1.48
   ATP + cytidine → ADP + CMP + H+  (cytosol)
   Genes: UCK1 or UCK2 or UCKL1
   Evidence: PMID 132087, 64250 Closed in the default model.

13. MAR04185, EC 2.7.7.4
   ATP + H+ + sulfate → adenylyl sulfate + PPi  (cytosol)
   Genes: PAPSS1 or PAPSS2
   Evidence: PMID 10679223 Closed in the default model.

14. MAR04186, EC 2.7.1.25
   adenylyl sulfate + ATP → ADP + H+ + PAPS  (cytosol)
   Genes: PAPSS1 or PAPSS2
   Evidence: PMID 10679223, 11931637 Closed in the default model.

15. MAR04342, EC 3.6.1.5, 3.6.1.6
   H2O + IDP → H+ + IMP + Pi  (extracellular)
   Genes: ENTPD2 or ENTPD1 or ENTPD3 or CANT1 or ENTPD5 or ENTPD8 or ENTPD4 or ENTPD6
   Evidence: PMID 15652174, 16752921, 17095758 Closed in the default model.

16. MAR04344, EC 1.3.1.1
   5,6-Dihydrouracil + NAD+ ⇌ H+ + NADH + uracil  (cytosol)
   Evidence: PMID 1260500

17. MAR04680, EC 2.4.2.3
   2-deoxy-D-ribose-1-phosphate + uracil ⇌ deoxyuridine + Pi  (cytosol)
   Genes: UPP2 or UPP1
   Evidence: PMID 14038100, 14156740, 6198074, 7838140

18. MAR04641, EC 2.7.1.21
   ATP + deoxyuridine → ADP + dUMP + H+  (cytosol)
   Genes: TK1
   Evidence: PMID 1063125, 16630572, 3457791 Closed in the default model.

19. MAR04483, EC 2.7.1.21
   ATP + thymidine → ADP + dTMP + H+  (mitochondria)
   Genes: TK2
   Evidence: PMID 1063125, 14519855, 3457791 Closed in the default model.

20. MAR04516, EC 3.6.1.12
   dCDP + H2O → dCMP + H+ + Pi  (cytosol)
   Genes: DCTPP1
   Evidence: PMID 6121703 Closed in the default model.

21. MAR04507, EC 3.5.4.12
   dCMP + H2O → dUMP + NH3  (cytosol)
   Genes: DCTD
   Evidence: PMID 8448179

22. MAR08452, EC 2.7.4.14
   2 dCDP ⇌ dCMP + dCTP  (cytosol)
   Genes: CMPK1

23. MAR08461, EC 2.7.4.3
   dCDP + GDP ⇌ dCMP + GTP  (cytosol)
   Genes: AK5

24. MAR07160, EC 2.7.7.7
   0.3 dATP + 0.2 dCTP + 0.2 dGTP + 0.3 dTTP → DNA + PPi  (cytosol)
   Genes: (POLE4 and POLE3) or (POLD1 and POLD3 and POLD2 and POLD4) or (POLA2 and POLA1) or (POLA2 and POLD1 and POLD3 and POLE2 and POLA1 and POLD2 and POLE4 and POLE3 and POLD4 and POLE) or REV3L or POLQ or POLB or POLI or RFC5 or TENT4A or POLK or POLM or POLN or MYBBP1A or POLG or POLL or POLH or POLG2

25. MAR07163, EC 3.1.11.2
   DNA + H2O → 0.3 dAMP + 0.2 dCMP + 0.2 dGMP + 0.3 dTMP + H+  (cytosol)
   Genes: (RAD1 and RAD9A) or ATRIP or TREX2 or TREX1 Closed in the default model.

26. MAR07802, EC 2.7.4.3
   2 dADP ⇌ dAMP + dATP  (cytosol)
   Genes: AK5

27. MAR04601, EC 2.7.1.113
   ATP + deoxyguanosine → ADP + dGMP + H+  (mitochondria)
   Genes: DGUOK
   Evidence: PMID 15748706

28. MAR04633, EC 2.7.1.76
   ATP + deoxyadenosine → ADP + dAMP + H+  (cytosol)
   Genes: ADA
   Evidence: PMID 11812127, 202960

29. MAR04806, EC 2.1.2.2
   10-formyl-THF + GAR → H+ + N-formyl-GAR + THF  (cytosol)
   Genes: GART
   Evidence: PMID 11381136, 4084560, 9265631

30. MAR05394, EC 3.5.4.15
   guanosine + H2O → NH3 + xanthosine  (cytosol)
   Evidence: PMID 10348987, 14725335 Closed in the default model.

31. MAR07162, EC 2.7.7.8
   0.18 ADP + 0.3 CDP + 0.34 GDP + 0.18 UDP → Pi + RNA  (cytosol)
   Genes: (POLR3G or POLR3GL) and (PAPOLA or PAPOLG or TENT2 or PAPOLB) and (TUT7 or TUT4 or TUT1) and POLR2J and POLR3B and POLR2B and POLR3E and POLR1H and POLR1A and POLR2E and POLRMT and POLR2F and POLR3H and POLR2C and POLR2I and MTPAP and POLR1B and POLR3F and POLR1E and POLR2D and POLR2K and POLR3A and POLR3K and POLR2H and POLR2G and POLR3D and POLR1C and POLR2L and POLR2A and POLR3C and POLR1D

32. MAR07164, EC 3.1.11.2
   H2O + RNA → 0.18 AMP + 0.3 CMP + 0.34 GMP + H+ + 0.18 UMP  (cytosol)
   Genes: (RAD1 and RAD9A) or ATRIP or TREX2 or TREX1 Closed in the default model.

33. MAR07867, EC 2.7.4.14
   GDP + UDP ⇌ GTP + UMP  (cytosol)
   Genes: CMPK1

34. MAR07713, EC 3.1.3.5
   AMP + H2O → adenosine + Pi  (lysosome)
   Genes: NT5C2 or NT5C1A or NT5C3A or NT5C or NT5E or NT5C3B or NT5C1B or NT5M or NT5C1B-RDH14 Closed in the default model.

35. MAR07716, EC 3.1.3.5
   H2O + UMP → Pi + uridine  (lysosome)
   Genes: NT5C2 or NT5C1A or NT5C3A or NT5C or NT5E or NT5C3B or NT5C1B or NT5M or NT5C1B-RDH14 Closed in the default model.

36. MAR07721, EC 3.1.3.5
   CMP + H2O → cytidine + Pi  (lysosome)
   Genes: NT5C2 or NT5C1A or NT5C3A or NT5C or NT5E or NT5C3B or NT5C1B or NT5M or NT5C1B-RDH14 Closed in the default model.

37. MAR07725, EC 3.1.3.-
   dTMP + H2O → Pi + thymidine  (lysosome)
   Genes: NT5C2 or NT5C1A or NT5C3A or NT5C or NT5E or NT5C3B or NT5C1B or NT5M or NT5C1B-RDH14 Closed in the default model.

38. MAR07728, EC 3.1.3.5
   GMP + H2O → guanosine + Pi  (lysosome)
   Genes: NT5C2 or NT5C1A or NT5C3A or NT5C or NT5E or NT5C3B or NT5C1B or NT5M or NT5C1B-RDH14 Closed in the default model.

39. MAR07800, EC 2.7.4.3
   ADP + GDP ⇌ AMP + GTP  (cytosol)
   Genes: AK5

40. MAR07801, EC 2.7.4.10
   ADP + GDP ⇌ AMP + GTP  (mitochondria)
   Genes: AK3

41. MAR07863, EC 2.7.4.14
   CDP + UDP → CTP + UMP  (cytosol)
   Genes: CMPK1 Closed in the default model.

42. MAR07161, EC 2.7.7.6, 2.7.7.19, 2.7.7.52
   0.18 ATP + 0.3 CTP + 0.34 GTP + 0.18 UTP → PPi + RNA  (cytosol)
   Genes: (POLR3G or POLR3GL) and (PAPOLA or PAPOLG or TENT2 or PAPOLB) and (TUT7 or TUT4 or TUT1) and POLR2J and POLR3B and POLR2B and POLR3E and POLR1H and POLR1A and POLR2E and POLRMT and POLR2F and POLR3H and POLR2C and POLR2I and MTPAP and POLR1B and POLR3F and POLR1E and POLR2D and POLR2K and POLR3A and POLR3K and POLR2H and POLR2G and POLR3D and POLR1C and POLR2L and POLR2A and POLR3C and POLR1D Closed in the default model.

43. MAR07865, EC 2.7.4.14
   2 UDP → UMP + UTP  (cytosol)
   Genes: CMPK1 Closed in the default model.

44. MAR07866, EC 2.7.4.14
   2 UDP → UMP + UTP  (nucleus)
   Genes: CMPK1 Closed in the default model.

45. MAR07884, EC 2.7.4.6
   ADP + UTP → ATP + UDP  (nucleus)
   Genes: NME1-NME2 or NME1 or NME2 Closed in the default model.

46. MAR07868, EC 2.7.4.14
   GDP + UDP → GTP + UMP  (nucleus)
   Genes: CMPK1 Closed in the default model.

47. MAR07869, EC 2.7.4.14
   dADP + UDP → dATP + UMP  (cytosol)
   Genes: CMPK1 Closed in the default model.

48. MAR07871, EC 2.7.4.14
   dCDP + UDP → dCTP + UMP  (cytosol)
   Genes: CMPK1 Closed in the default model.

49. MAR07873, EC 2.7.4.14
   dGDP + UDP → dGTP + UMP  (cytosol)
   Genes: CMPK1 Closed in the default model.

50. MAR07875, EC 2.7.4.14
   ADP + UDP ⇌ ATP + UMP  (mitochondria)
   Genes: CMPK2

51. MAR07717
   H2O + UMP → Pi + uridine  (mitochondria)
   Genes: NT5C2 or NT5C1A or NT5C3A or NT5C or NT5E or NT5C3B or NT5C1B or NT5M or NT5C1B-RDH14

52. MAR07876, EC 2.7.4.14
   ADP + UDP → ATP + UMP  (nucleus)
   Genes: CMPK1 Closed in the default model.

53. MAR07878, EC 2.7.4.6
   ADP + dITP → ATP + dIDP  (cytosol)
   Genes: NME1-NME2 or NME3 or NME4 or NME5 or NME7 or NME6 or NME1 or NME2 Closed in the default model.

54. MAR07879, EC 3.6.1.19
   dITP + H2O → dIMP + H+ + PPi  (cytosol)
   Genes: ITPA

55. MAR07880, EC 3.1.3.-
   dIMP + H2O → deoxyinosine + Pi  (cytosol)
   Genes: NT5C

56. MAR07881, EC 2.7.4.6
   ADP + dITP → ATP + dIDP  (nucleus)
   Genes: NME1-NME2 or NME1 or NME2 Closed in the default model.

57. MAR07882, EC 2.7.4.6
   ADP + GTP → ATP + GDP  (nucleus)
   Genes: NME1-NME2 or NME1 or NME2 Closed in the default model.

58. MAR07883, EC 2.7.4.6
   ADP + UTP ⇌ ATP + UDP  (mitochondria)
   Genes: NME1-NME2 or NME3 or NME4 or NME5 or NME7 or AK9 or NME6 or NME1 or NME2

59. MAR07886, EC 2.7.4.6
   ADP + dTTP ⇌ ATP + dTDP  (mitochondria)
   Genes: NME1-NME2 or NME3 or NME4 or NME5 or NME7 or AK9 or NME6 or NME1 or NME2

60. MAR07887, EC 2.7.4.6
   ADP + dTTP → ATP + dTDP  (nucleus)
   Genes: NME1-NME2 or NME1 or NME2 Closed in the default model.

61. MAR07889, EC 2.7.4.6
   ADP + dUTP → ATP + dUDP  (nucleus)
   Genes: NME1-NME2 or NME1 or NME2 Closed in the default model.

62. MAR07890, EC 2.7.4.6
   ADP + dCTP ⇌ ATP + dCDP  (mitochondria)
   Genes: NME1-NME2 or NME3 or NME4 or NME5 or NME7 or AK9 or NME6 or NME1 or NME2

63. MAR07893, EC 2.7.4.6
   ADP + ITP → ATP + IDP  (nucleus)
   Genes: NME1-NME2 or NME1 or NME2 Closed in the default model.

64. MAR08083, EC 3.1.4.35
   cGMP + H2O → GMP + H+  (nucleus)
   Genes: PDE4A or PDE8A or PDE6C or PDE4C or PDE10A or PDE8B or PDE4D or PDE1A or PDE1B or PDE11A or PDE6A or PDE6B or IL18BP or PDE5A or PDE6H or PDE3B or PDE1C or PDE6D or PDE9A or PDE7B or PDE3A or PDE4B or PDE6G or PDE2A or PDE7A Closed in the default model.

65. MAR08085, EC 3.1.4.17
   cGMP + H2O → GMP + H+  (Golgi apparatus)
   Genes: PDE4A or PDE8A or PDE6C or PDE4C or PDE10A or PDE8B or PDE4D or PDE1A or PDE1B or PDE11A or PDE6A or PDE6B or IL18BP or PDE5A or PDE6H or PDE3B or PDE1C or PDE6D or PDE9A or PDE7B or PDE3A or PDE4B or PDE6G or PDE2A or PDE7A Closed in the default model.

66. MAR08087, EC 3.1.4.17
   cAMP + H2O → AMP + H+  (Golgi apparatus)
   Genes: PDE4A or PDE8A or PDE6C or PDE4C or PDE10A or PDE8B or PDE4D or PDE1A or PDE1B or PDE11A or PDE6A or PDE6B or IL18BP or PDE5A or PDE6H or PDE3B or PDE1C or PDE6D or PDE9A or PDE7B or PDE3A or PDE4B or PDE6G or PDE2A or PDE7A Closed in the default model.

67. MAR08443, EC 3.6.1.13
   ADP-glucose + H2O → AMP + glucose-1-phosphate + 2 H+  (cytosol)
   Genes: NUDT5 or ADPRM or NUDT9 Closed in the default model.

68. MAR08444, EC 3.6.1.13
   ADP-mannose + H2O → AMP + 2 H+ + mannose-1-phosphate  (cytosol)
   Genes: NUDT5 or ADPRM or NUDT9 Closed in the default model.

69. MAR08445
   ATP + cytidine → ADP + CMP + H+  (mitochondria)
   Genes: UCK1 or UCK2 or UCKL1 Closed in the default model.

70. MAR08446, EC 3.5.4.5
   cytidine + H2O → NH3 + uridine  (nucleus)
   Genes: AICDA Closed in the default model.

71. MAR08448, EC 2.7.4.14
   CDP + dGDP → CMP + dGTP  (cytosol)
   Genes: CMPK1 Closed in the default model.

72. MAR08450, EC 2.7.4.14
   dCDP + dGDP → dCMP + dGTP  (cytosol)
   Genes: CMPK1 Closed in the default model.

73. MAR08454, EC 2.7.4.14
   dADP + dCDP → dATP + dCMP  (cytosol)
   Genes: CMPK1 Closed in the default model.

74. MAR08456, EC 2.7.4.14
   dCDP + UDP → dCMP + UTP  (cytosol)
   Genes: CMPK1 Closed in the default model.

75. MAR08463, EC 2.7.4.14
   CDP + dCDP → CTP + dCMP  (cytosol)
   Genes: CMPK1 Closed in the default model.

76. MAR08465, EC 2.7.4.14
   2 CDP → CMP + CTP  (cytosol)
   Genes: CMPK1 Closed in the default model.

77. MAR08467, EC 2.7.4.14
   CDP + UDP → CMP + UTP  (cytosol)
   Genes: CMPK1 Closed in the default model.

78. MAR08469, EC 2.7.4.14
   CDP + dADP → CMP + dATP  (cytosol)
   Genes: CMPK1 Closed in the default model.

79. MAR08471, EC 2.7.4.14
   CDP + dCDP → CMP + dCTP  (cytosol)
   Genes: CMPK1 Closed in the default model.

80. MAR08473, EC 3.5.4.4
   deoxyadenosine + H2O → deoxyinosine + NH3  (extracellular)
   Genes: ADA

81. MAR08474, EC 3.6.1.5, 3.6.1.6, 3.6.1.42
   ATP + 2 H2O → AMP + 2 H+ + 2 Pi  (extracellular)
   Genes: ENTPD2 or ENTPD1 or ENTPD3 or CANT1 or ENTPD5 or ENTPD8 or ENTPD4 or ENTPD6 Closed in the default model.

82. MAR08477
   ADP + dCMP + H+ → ATP + deoxycytidine  (mitochondria)
   Genes: DCK Closed in the default model.

83. MAR08481
   dADP + dGDP → dATP + dGMP  (mitochondria) Closed in the default model.

84. MAR08482, EC 1.8.1.9
   H+ + NADPH + oxidized thioredoxin → NADP+ + thioredoxin  (mitochondria)
   Genes: TXNRD2 or TXNRD3 or TXNRD1 Closed in the default model.

85. MAR08483, EC 3.6.1.23
   dUTP + H2O → dUMP + H+ + PPi  (nucleus)
   Genes: DUT

86. MAR08485, EC 3.6.1.6
   H2O + UDP → H+ + Pi + UMP  (Golgi apparatus)
   Genes: CANT1 or ENTPD4 or ENTPD6

87. MAR08486, EC 2.4.2.1
   adenosine + Pi ⇌ adenine + ribose-1-phosphate  (cytosol)
   Genes: PNP

88. MAR08487, EC 3.1.3.5
   H2O + UMP → Pi + uridine  (extracellular)
   Genes: NT5C3A or NT5E Closed in the default model.

89. MAR08488, EC 3.6.1.19
   H2O + XTP → H+ + PPi + xanthosine-5-phosphate  (cytosol)
   Genes: ITPA

90. MAR08489, EC 3.6.1.19
   H2O + ITP → H+ + IMP + PPi  (cytosol)
   Genes: ITPA

91. MAR04640, EC 2.7.4.4, 2.7.4.9
   ATP + dUMP → ADP + dUDP  (mitochondria)
   Genes: DTYMK
   Evidence: PMID 13363863, 13363863 Closed in the default model.

92. MAR06625, EC 2.7.1.21
   ATP + deoxyuridine → ADP + dUMP + H+  (mitochondria)
   Genes: TK2 Closed in the default model.

93. MAR06626, EC 3.1.3.-
   dUMP + H2O → deoxyuridine + Pi  (mitochondria)
   Genes: NT5C or NT5M Closed in the default model.

94. MAR07864, EC 2.7.4.14
   CDP + UDP → CTP + UMP  (nucleus)
   Genes: CMPK1 Closed in the default model.

95. MAR07885, EC 2.7.4.6
   ADP + CTP → ATP + CDP  (nucleus)
   Genes: NME1-NME2 or NME1 or NME2 Closed in the default model.

96. MAR08449, EC 2.7.4.14
   CDP + dGDP → CMP + dGTP  (nucleus)
   Genes: CMPK1 Closed in the default model.

97. MAR07888, EC 2.7.4.6
   ADP + dGTP → ATP + dGDP  (nucleus)
   Genes: NME1-NME2 or NME1 or NME2 Closed in the default model.

98. MAR07874, EC 2.7.4.14
   dGDP + UDP → dGTP + UMP  (nucleus)
   Genes: CMPK1 Closed in the default model.

99. MAR08451, EC 2.7.4.14
   dCDP + dGDP → dCMP + dGTP  (nucleus)
   Genes: CMPK1 Closed in the default model.

100. MAR08459, EC 2.7.4.14
   ADP + dCDP ⇌ ATP + dCMP  (nucleus)
   Genes: CMPK1

101. MAR08478, EC 2.7.1.74
   ADP + dCMP + H+ ⇌ ATP + deoxycytidine  (nucleus)
   Genes: DCK

102. MAR08480, EC 3.5.4.5
   deoxycytidine + H2O → deoxyuridine + NH3  (nucleus)
   Genes: AICDA Closed in the default model.

103. MAR08479, EC 2.7.1.74
   dCMP + H+ + UDP → deoxycytidine + UTP  (nucleus)
   Genes: DCK Closed in the default model.

104. MAR08458, EC 2.7.4.14
   ADP + CDP → ATP + CMP  (nucleus)
   Genes: CMPK1 Closed in the default model.

105. MAR08460, EC 2.7.4.14
   CDP + dCDP → CTP + dCMP  (nucleus)
   Genes: CMPK1 Closed in the default model.

106. MAR08464, EC 2.7.4.14
   CDP + GDP → CMP + GTP  (nucleus)
   Genes: CMPK1 Closed in the default model.

107. MAR08466, EC 2.7.4.14
   2 CDP → CMP + CTP  (nucleus)
   Genes: CMPK1 Closed in the default model.

108. MAR08468, EC 2.7.4.14
   CDP + UDP → CMP + UTP  (nucleus)
   Genes: CMPK1 Closed in the default model.

109. MAR08470, EC 2.7.4.14
   CDP + dADP → CMP + dATP  (nucleus)
   Genes: CMPK1 Closed in the default model.

110. MAR07892, EC 2.7.4.6
   ADP + dATP → ATP + dADP  (nucleus)
   Genes: NME1-NME2 or NME1 or NME2 Closed in the default model.

111. MAR07870, EC 2.7.4.14
   dADP + UDP → dATP + UMP  (nucleus)
   Genes: CMPK1 Closed in the default model.

112. MAR08455, EC 2.7.4.14
   dADP + dCDP → dATP + dCMP  (nucleus)
   Genes: CMPK1 Closed in the default model.

113. MAR08472, EC 2.7.4.14
   CDP + dCDP → CMP + dCTP  (nucleus)
   Genes: CMPK1 Closed in the default model.

114. MAR07891, EC 2.7.4.6
   ADP + dCTP ⇌ ATP + dCDP  (nucleus)
   Genes: NME1-NME2 or NME1 or NME2

115. MAR07872, EC 2.7.4.14
   dCDP + UDP → dCTP + UMP  (nucleus)
   Genes: CMPK1 Closed in the default model.

116. MAR08453, EC 2.7.4.14
   2 dCDP → dCMP + dCTP  (nucleus)
   Genes: CMPK1 Closed in the default model.

117. MAR08457, EC 2.7.4.14
   dCDP + UDP → dCMP + UTP  (nucleus)
   Genes: CMPK1 Closed in the default model.

118. MAR08462, EC 2.7.4.14
   dCDP + GDP → dCMP + GTP  (nucleus)
   Genes: CMPK1 Closed in the default model.